Arginine and proline metabolism in Agathobacter rectalis M104/1
Subsystem of 657317.3 (emmamglass/PATHGENN), a genome-scale metabolic model of Agathobacter rectalis M104/1. It holds 22 reactions and 26 genes.
The model file names no subsystems; reactions are grouped by the subsystem or pathway that their identifiers have in BiGG, VMH, KEGG or MetaCyc, so a group may be only a fragment of its pathway.
Identifiers like era:ERE_27130 are KEGG genes, often of other species, which seem to stand in for this genome's matching genes.

reaction | equation | compartment | EC | gene rule | PMID
rxn30089_c: 2-N-acetyl-L-ornithine:2-oxoglutarate 5-aminotransferase | N-Acetylornithine + 2-Oxoglutarate ⇌ 2-Acetamido-5-oxopentanoate + L-Glutamate | cytosol | 2.6.1.11 | era:ERE_27130 or era:ERE_02770 | -
rxn38121_c: 2-N-acetyl-L-ornithine:L-glutamate N-acetyltransferase | L-Glutamate + N-Acetylornithine ⇌ Ornithine + N-Acetyl-L-glutamate | cytosol | 2.3.1.35 | ere:EUBREC_1176 | -
rxn28051_c: Carbamoyl-phosphate:L-ornithine carbamoyltransferase | Ornithine + Carbamoylphosphate → Phosphate + H+ + Citrulline | cytosol | 2.1.3.3 | era:ERE_02140 | -
rxn30332_c: ACETYLGLUTKIN-RXN | ATP + N-Acetyl-L-glutamate ⇌ n-acetylglutamyl-phosphate + ADP | cytosol | 2.7.2.8 | ere:EUBREC_1610 | -
rxn30339_c: N-Acetyl-G-Glutamyl-Phosphate Reductase, Irreversible, Mitochondrial | NADPH + H+ + n-acetylglutamyl-phosphate ⇌ NADP + Phosphate + 2-Acetamido-5-oxopentanoate | cytosol | 1.2.1.38 | ere:EUBREC_1608 | -
rxn33610_c: Amino-Acid N-Acetyltransferase | Acetyl-CoA + L-Glutamate → CoA + H+ + N-Acetyl-L-glutamate | cytosol | 2.3.1.1 | ere:EUBREC_1176 or bsr:I33_2140 or era:ERE_27150 or mzi:HWN40_01870 | -
rxn38123_c: ATP-L-glutamate 5-phosphotransferase | ATP + L-Glutamate ⇌ ADP + L-Glutamyl 5-phosphate | cytosol | 2.7.2.11 | era:ERE_26780 | -
rxn34567_c: Glutamate-5-Semialdehyde Dehydrogenase, Glyoxysome | L-Glutamyl 5-phosphate + NADPH + H+ → L-Glutamate5-semialdehyde + NADP + Phosphate | cytosol | 1.2.1.41 | ert:EUR_12270 | -
rxn32253_c: L-erythro-4-Hydroxyglutamate:2-oxoglutarate aminotransferase | (2S,4R)-2-amino-4-hydroxypentanedioate + 2-Oxoglutarate ⇌ (2R)-2-hydroxy-4-oxopentanedioate + L-Glutamate | cytosol | 2.6.1.1, 2.6.1.23 | era:ERE_24010 | -
rxn35371_c: ARGDC | L-Arginine + H+ ⇌ CO2 + Agmatine | cytosol | 4.1.1.19 | ert:EUR_04840 or era:ERE_14130 | -
rxn30602_c: AGMATINE-DEIMINASE-RXN | Agmatine + H2O → N-Carbamoylputrescine + NH3 | cytosol | 3.5.3.12 | era:ERE_14630 | -
rxn00853_c: N-Carbamoylputrescine amidohydrolase | N-Carbamoylputrescine + H2O + 2 H+ → CO2 + NH3 + Putrescine | cytosol | 3.5.1.53 | era:ERE_14620 | -
rxn00855_c: Acetyl-Coa:Putrescine N-Acetyltransferase | Acetyl-CoA + Putrescine → N-Acetylputrescine + CoA + H+ | cytosol | 2.3.1.57 | cad:Curi_c28520 or hmu:Hmuk_3105 | -
rxn38909_c: 1-pyrroline-5-carboxylate reductase | L-Proline + NADP ⇌ 1-Pyrroline-5-carboxylate + NADPH + 2 H+ | cytosol | 1.5.1.2 | era:ERE_19020 or fpla:A4U99_07255 | -
rxn38910_c: 1-pyrroline-5-carboxylate reductase | NAD + L-Proline ⇌ NADH + 2 H+ + 1-Pyrroline-5-carboxylate | cytosol | 1.5.1.2 | era:ERE_19020 or fpla:A4U99_07255 | -
rxn30397_c: HPROa | trans-4-Hydroxy-L-proline + NAD ⇌ 3-Hydroxy-L-1-pyrroline-5-carboxylate + NADH + 2 H+ | cytosol | 1.5.1.2 | era:ERE_19020 or fpla:A4U99_07255 | -
rxn30398_c: L-hydroxyproline dehydrogenase (NADP) | NADP + trans-4-Hydroxy-L-proline ⇌ NADPH + 2 H+ + 3-Hydroxy-L-1-pyrroline-5-carboxylate | cytosol | 1.5.1.2 | era:ERE_19020 or fpla:A4U99_07255 | -
rxn01374_c: Creatinine amidohydrolase | Creatinine + H2O ⇌ Creatine | cytosol | 3.5.2.10 | crs:FQB35_12790 | -
rxn00002_c: Urea-1-carboxylate amidohydrolase | Allophanate + H2O + 3 H+ → 2 CO2 + 2 NH3 | cytosol | 3.5.1.54 | ndp:E2C04_14660 | -
rxn38142_c: 4-Guanidinobutanamide amidohydrolase | 4-Guanidinobutanamide + H2O → 4-Guanidinobutanoate + NH3 | cytosol | 3.5.1.4 | lagg:B0E33_10030 or vei:Veis_0353 or mvq:MYVA_1393 | -
rxn15949_c: carboxyspermidine carboxy-lyase (spermidine-forming) | (2S)-2-amino-5-[(3-aminopropyl)amino]pentanoate + H+ → CO2 + Spermidine | cytosol | 4.1.1.-, 4.1.1.96 | era:ERE_14640 | -
rxn15950_c: carboxynorspermidine carboxy-lyase (norspermidine-forming) | (2S)-2-amino-4-[(3-aminopropyl)amino]butanoate + H+ → Bis(3-aminopropyl)amine + CO2 | cytosol | 4.1.1.-, 4.1.1.96 | era:ERE_14640 | -